Ubiquinone and other terpenoid-quinone biosynthesis in Latilactobacillus curvatus
Subsystem of Latilactobacillus_curvatus_ELA204092_testmultiplegenomes (TheMEMOLab/SalmonMicrobialGenomeAtlas_SMGA), a genome-scale metabolic model of Latilactobacillus curvatus. It holds 15 reactions.

1. Hydroxybenzoate octaprenyltransferase, EC 2.5.1.39
   4-hydroxybenzoate + all-trans-Octaprenyl diphosphate -> 3-Octaprenyl-4-hydroxybenzoate + Diphosphate  (cytosol)

2. Octaprenyl-hydroxybenzoate decarboxylase, EC 4.1.1.98
   3-Octaprenyl-4-hydroxybenzoate + H+ -> 2-Octaprenylphenol + CO2  (cytosol)

3. 2-Octaprenylphenol hydroxylase (anaerobic)
   2-Octaprenylphenol + 2 ATP + 3 H2O + NAD+ -> 2-Octaprenyl-6-hydroxyphenol + 2 ADP + 3 H+ + NADH + 2 phosphate  (cytosol)

4. 2-octaprenyl-6-hydroxyphenol methylase, EC 2.1.1.222
   2-Octaprenyl-6-hydroxyphenol + S-Adenosyl-L-methionine -> 2-Octaprenyl-6-methoxyphenol + S-Adenosyl-L-homocysteine + H+  (cytosol)

5. 2-octaprenyl-6-methoxyphenol hydroxylase (anaerobic)
   2-Octaprenyl-6-methoxyphenol + 2 ATP + 3 H2O + NAD+ -> 2-Octaprenyl-6-methoxy-1,4-benzoquinol + 2 ADP + 3 H+ + NADH + 2 phosphate  (cytosol)

6. 2-Octaprenyl-6-methoxy-benzoquinol methylase, EC 2.1.1.201
   2-Octaprenyl-6-methoxy-1,4-benzoquinol + S-Adenosyl-L-methionine -> 2-Octaprenyl-3-methyl-6-methoxy- 1,4-benzoquinol + S-Adenosyl-L-homocysteine + H+  (cytosol)

7. 2-Octaprenyl-3-methyl-6-methoxy-1,4-benzoquinol hydroxylase (anaerobic)
   2-Octaprenyl-3-methyl-6-methoxy- 1,4-benzoquinol + 2 ATP + 3 H2O + NAD+ -> 2-Octaprenyl-3-methyl-5-hydroxy-6-methoxy-1,4-benzoquinol + 2 ADP + 3 H+ + NADH + 2 phosphate  (cytosol)

8. 3-Dimethylubiquinonol 3-methyltransferase, EC 2.1.1.64
   2-Octaprenyl-3-methyl-5-hydroxy-6-methoxy-1,4-benzoquinol + S-Adenosyl-L-methionine -> S-Adenosyl-L-homocysteine + H+ + Ubiquinol-8  (cytosol)

9. isochorismate synthase, EC 5.4.4.2
   chorismate <-> Isochorismate  (cytosol)

10. 2 succinyl 6 hydroxy 2 4 cyclohexadiene 1 carboxylate synthase
   2-Oxoglutarate + H+ + Isochorismate <-> 2-Succinyl-6-hydroxy-2,4-cyclohexadiene-1-carboxylate + CO2 + Pyruvate  (cytosol)

11. O-succinylbenzoate-CoA synthase, EC 4.2.1.113
   2-Succinyl-6-hydroxy-2,4-cyclohexadiene-1-carboxylate -> H2O + o-Succinylbenzoate  (cytosol)

12. o-succinylbenzoate-CoA ligase, EC 6.2.1.26
   ATP + CoA + o-Succinylbenzoate -> AMP + Diphosphate + O-Succinylbenzoyl-CoA  (cytosol)

13. naphthoate synthase, EC 4.1.3.36
   O-Succinylbenzoyl-CoA -> CoA + 1,4-Dihydroxy-2-naphthoate  (cytosol)

14. 1,4-dihydroxy-2-naphthoate octaprenyltransferase, EC 2.5.1.74
   1,4-Dihydroxy-2-naphthoate + H+ + all-trans-Octaprenyl diphosphate -> 2-Demethylmenaquinol 8 + CO2 + Diphosphate  (cytosol)

15. S-adenosylmethione:2-demthylmenaquinole methyltransferase (menaquinone 8), EC 2.1.1.163
   2-Demethylmenaquinol 8 + S-Adenosyl-L-methionine -> S-Adenosyl-L-homocysteine + H+ + Menaquinol 8  (cytosol)